Roseibacterium-elongatum (paromita98/RECONSTRUCTION-OF-GENOME-SCALE-METABOLIC-MODEL): chorismate biosynthesis from 3-dehydroquinate
Organism: Roseicyclus elongatus
6 reactions and 3 genes.

1. ATP:shikimate 3-phosphotransferase (rxn01739_c0), EC 2.7.1.71
   ATP + Shikimate → H+ + ADP + 3-phosphoshikimate  (cytosol)

2. Phosphoenolpyruvate:3-phosphoshikimate 5-O-(1-carboxyvinyl)-transferase (rxn02476_c0), EC 2.5.1.19
   Phosphoenolpyruvate + 3-phosphoshikimate ⇌ Phosphate + 5-O--1-Carboxyvinyl-3-phosphoshikimate  (cytosol)
   Genes: NZ_CP004372_1_1604483_1605772

3. 5-O-(1-Carboxyvinyl)-3-phosphoshikimate phosphate-lyase (chorismate-forming) (rxn01255_c0), EC 4.2.3.5, 4.6.1.4
   5-O--1-Carboxyvinyl-3-phosphoshikimate → Phosphate + Chorismate  (cytosol)
   Genes: NZ_CP004372_1_873336_874412

4. Shikimate:NADP+ 3-oxidoreductase (rxn01740_c0), EC 1.1.1.25
   NADP + Shikimate ⇌ H+ + NADPH + 3-Dehydroshikimate  (cytosol)
   Genes: NZ_CP004372_1_1052239_1053069

5. Shikimate:NADP+ 5-oxidoreductase (rxn01741_c0), EC 1.1.1.25
   NADP + Shikimate ⇌ H+ + NADPH + 5-Dehydroshikimate  (cytosol)
   Genes: NZ_CP004372_1_1052239_1053069

6. 3-Dehydroquinate hydro-lyase (rxn02213_c0), EC 4.2.1.10
   5-Dehydroquinate → H2O + 3-Dehydroshikimate  (cytosol)

Genes: NZ_CP004372_1_873336_874412, NZ_CP004372_1_1052239_1053069, NZ_CP004372_1_1604483_1605772